Peroxisome - Bordetella pertussis 18323
KEGG pathway bper04146
Organism: Bordetella pertussis 18323 (Prokaryotes > Bacteria > Betaproteobacteria > Bordetella)
Genes are placed on KEGG's reference pathway by orthology. The organism may not use every step.
Class: Cellular Processes > Transport and catabolism

[Genes]
  BN118_1710: putative fatty-acyl-CoA racemase [K01796; EC 5.1.99.4]
  fadD (BN118_3036): long-chain-fatty-acid--CoA ligase [K01897; EC 6.2.1.3]
  nudC (BN118_0237): NADH pyrophosphatase [K03426; EC 3.6.1.22]
  BN118_2066: putative malonyl-CoA decarboxylase [K01578; EC 4.1.1.9]
  BN118_3316: Serine--glyoxylate aminotransferase (EC 2.6.1.45) [K00830; EC 2.6.1.44, 2.6.1.45, 2.6.1.51]
  icd (BN118_1537): isocitrate dehydrogenase [NADP] [K00031; EC 1.1.1.42]
  BN118_3352: putative hydroxymethylglutaryl-CoA lyase [K01640; EC 4.1.3.4]
  hmgcL (BN118_3518): hydroxymethylglutaryl-CoA lyase [K01640; EC 4.1.3.4]
  katA (BN118_3727): catalase [K03781; EC 1.11.1.6]
  sodB (BN118_0666): superoxide dismutase [K04564; EC 1.15.1.1]
  sodA (BN118_3404): superoxide dismutase [Mn] [K04564; EC 1.15.1.1]
